bin1_SPAdes_re-assembly_contigs.fa_assembly.RAST.mdl (vicru93/Community-scale-metabolic-modelling-in-AD): Alternate Carbon Metabolism
Organism: an organism or community that the file does not name
4 reactions and 10 genes.
The model file names no subsystems; reactions are grouped by the subsystem or pathway that their identifiers have in BiGG, VMH, KEGG or MetaCyc, so a group may be only a fragment of its pathway.

1. ATP:D-fructose 6-phosphotransferase, EC 2.7.1.4, 2.7.1.1
   ATP + D-Fructose => ADP + H+ + D-fructose-6-phosphate  (cytosol)
   Genes: bin1_SPAdes_re-assembly_contigs.fa_assembly.RAST.CDS.2124 and bin1_SPAdes_re-assembly_contigs.fa_assembly.RAST.CDS.2124_mRNA

2. Glycerone phosphate phosphohydrolase (alkaline optimum), EC 3.1.3.1, 3.1.3.2
   H2O + Glycerone-phosphate => Phosphate + Glycerone  (cytosol)
   Genes: bin1_SPAdes_re-assembly_contigs.fa_assembly.RAST.CDS.1251 and bin1_SPAdes_re-assembly_contigs.fa_assembly.RAST.CDS.1251_mRNA

3. Maltodextrin phosphorylase (maltohexaose)
   Phosphate + Maltohexaose <=> Glucose-1-phosphate + Maltopentaose  (cytosol)
   Genes: bin1_SPAdes_re-assembly_contigs.fa_assembly.RAST.CDS.742 and bin1_SPAdes_re-assembly_contigs.fa_assembly.RAST.CDS.1303_mRNA and bin1_SPAdes_re-assembly_contigs.fa_assembly.RAST.CDS.742_mRNA and bin1_SPAdes_re-assembly_contigs.fa_assembly.RAST.CDS.1852_mRNA and bin1_SPAdes_re-assembly_contigs.fa_assembly.RAST.CDS.1303 and bin1_SPAdes_re-assembly_contigs.fa_assembly.RAST.CDS.1852

4. Maltodextrin phosphorylase (maltopentaose)
   Phosphate + Maltopentaose <=> Glucose-1-phosphate + Maltotetraose  (cytosol)
   Genes: bin1_SPAdes_re-assembly_contigs.fa_assembly.RAST.CDS.742 and bin1_SPAdes_re-assembly_contigs.fa_assembly.RAST.CDS.1303_mRNA and bin1_SPAdes_re-assembly_contigs.fa_assembly.RAST.CDS.742_mRNA and bin1_SPAdes_re-assembly_contigs.fa_assembly.RAST.CDS.1852_mRNA and bin1_SPAdes_re-assembly_contigs.fa_assembly.RAST.CDS.1303 and bin1_SPAdes_re-assembly_contigs.fa_assembly.RAST.CDS.1852